Metabolite Repair in an organism or community that the file does not name
Subsystem of SRR9205533.asm1 (Gibbons-Lab/2021_microbiome_course_data), a genome-scale metabolic model of an organism or community that the file does not name. It holds 8 reactions and 1 gene.
The model file names no subsystems; reactions are grouped by the subsystem or pathway that their identifiers have in BiGG, VMH, KEGG or MetaCyc, so a group may be only a fragment of its pathway.

- H2O + NADH → (R)-NADHX in the cytosol. NADH hydratase, encoded by k141_55_414 (can also be spontaneous).
- Adenosine 5'-(3-{5-[(2S)-5-carbamoyl-2-hydroxy-3,4-dihydropyridin-1-yl]-5-deoxy-?-D-ribofuranosyl} dihydrogen diphosphate) ⇌ (R)-NADHX in the cytosol. NADHX epimerase, no gene assigned.
- H2O + NADH → Adenosine 5'-(3-{5-[(2S)-5-carbamoyl-2-hydroxy-3,4-dihydropyridin-1-yl]-5-deoxy-?-D-ribofuranosyl} dihydrogen diphosphate) in the cytosol. NADH hydratase, encoded by k141_55_414 (can also be spontaneous).
- ADP + Adenosine 5'-(3-{5-[(2S)-5-carbamoyl-2-hydroxy-3,4-dihydropyridin-1-yl]-5-deoxy-?-D-ribofuranosyl} dihydrogen diphosphate) → AMP + H+ + NADH + Phosphate in the cytosol. NADHX dehydratase, no gene assigned.
- H2O + NADPH → (R)-NADPHX in the cytosol. NADPH hydratase, encoded by k141_55_414 (can also be spontaneous).
- (R)-NADPHX ⇌ (S)-NADPHX in the cytosol. NADPHX epimerase, no gene assigned.
- ADP + (S)-NADPHX → AMP + H+ + NADPH + Phosphate in the cytosol. NADPHX dehydratase, no gene assigned.
- H2O + NADPH → (S)-NADPHX in the cytosol. NADPH hydratase, encoded by k141_55_414 (can also be spontaneous).